A KEGG organism pathway
Organism: Bacillus anthracis A16R (Prokaryotes > Bacteria > Bacilli > Bacillus)
The steps and any description are KEGG's general ones. This genome's genes are matched to them by orthology.

Reactions
* UDP-glucose <=> UDP-glucuronate. UDP-glucose + H2O + 2 NAD+ <=> UDP-glucuronate + 2 NADH + 2 H+ (R00286, EC 1.1.1.22). Catalysed by UDPglucose 6-dehydrogenase: A16R_55100, A16R_61245.
* D-Glucose 1-phosphate => UDP-glucose. UTP + D-Glucose 1-phosphate <=> Diphosphate + UDP-glucose (R00289, EC 2.7.7.9). Catalysed by UTP--glucose-1-phosphate uridylyltransferase: A16R_52350, A16R_61240.
* D-Ribulose 5-phosphate <=> D-Xylulose 5-phosphate (R01529, EC 5.1.3.1). Catalysed by ribulose-phosphate 3-epimerase: A16R_40530.
* D-Ribulose 1-phosphate <=> Glycerone phosphate + Glycolaldehyde (R12696, EC 4.1.2.17). Catalysed by L-fuculose-phosphate aldolase: A16R_03900.

Name of this pathway: Pentose and glucuronate interconversions - Bacillus anthracis A16R
KEGG pathway banr00040
Class: Metabolism > Carbohydrate metabolism
